One subsystem of AGORA2 Escherichia coli MS 107 1, a genome-scale metabolic model of Escherichia coli MS 107 1, version 2.01: 15 reactions and 23 genes.

- 5-amino-1-(5-phospho-D-ribosyl)imidazole + H2O => 4-Amino-5-hydroxymethyl-2-methylpyrimidine + glycolaldehyde + 0.5 O2 + phosphate in the cytosol. 4-amino-5-hydroxymethyl-2-methylpyrimidine synthetase, encoded by HMPREF9345_RS01600. MetaNetX MNXR80464.
- 4-Amino-5-hydroxymethyl-2-methylpyrimidine + ATP => 4-Amino-2-methyl-5-phosphomethylpyrimidine + ADP + H+ in the cytosol. hydroxymethylpyrimidine kinase (ATP) (EC 2.7.1.49), encoded by HMPREF9345_RS05420. MetaNetX MNXR2985.
- 4-Amino-2-methyl-5-phosphomethylpyrimidine + ATP => 2-Methyl-4-amino-5-hydroxymethylpyrimidine diphosphate + ADP in the cytosol. phosphomethylpyrimidine kinase (EC 2.7.4.7), encoded by 679207.4.3843_18.peg. MetaNetX MNXR69768.
- 2-Methyl-4-amino-5-hydroxymethylpyrimidine diphosphate + 4-Methyl-5-(2-phosphoethyl)-thiazole + H+ => Diphosphate + Thiamin monophosphate in the cytosol. thiamine-phosphate diphosphorylase (EC 2.5.1.3), encoded by HMPREF9345_RS01605. MetaNetX MNXR55960.
- H2O + Thiamin monophosphate => phosphate + Thiamin in the cytosol. Thiamin Phosphatase (EC 3.1.3.1, 3.1.3.100, 3.1.3.2), encoded by WP_001307855.1. KEGG R02135; MetaNetX MNXR104823.
- ATP + Thiamin => ADP + H+ + Thiamin monophosphate in the cytosol. thiamine kinase (EC 2.7.1.89), encoded by WP_001116579.1 or HMPREF9345_RS14635.
- ATP + Thiamin monophosphate => ADP + Thiamine diphosphate in the cytosol. thiamine-phosphate kinase (EC 2.7.4.16), encoded by HMPREF9345_RS08185 or WP_000742089.1.
- 2-Methyl-4-amino-5-hydroxymethylpyrimidine diphosphate + 4-Methyl-5-[2-(phosphonooxy)ethyl]-1,3-thiazole-2-carboxylate + 2 H+ <=> CO2 + Diphosphate + Thiamin monophosphate in the cytosol. Thiamine-phosphate diphosphorylase, encoded by 679207.4.4728_5.peg.
- H2O + Thiamin => 4-Amino-5-hydroxymethyl-2-methylpyrimidine + 4-Methyl-5-(2-hydroxyethyl)-thiazole + H+ in the cytosol. thiaminase (EC 3.5.99.2), encoded by WP_001237072.1 or HMPREF9345_RS10135 or WP_000766901.1. MetaNetX MNXR5106.
- 4-Methyl-5-(2-hydroxyethyl)-thiazole + ATP => 4-Methyl-5-(2-phosphoethyl)-thiazole + ADP + H+ in the cytosol. hydroxyethylthiazole kinase (EC 2.7.1.50), encoded by HMPREF9345_RS05425 or WP_001195590.1. MetaNetX MNXR2946.
- 5-amino-1-(5-phospho-D-ribosyl)imidazole + H2O + NAD+ => 4-Amino-2-methyl-5-phosphomethylpyrimidine + 2 Formate + 3 H+ + NADH in the cytosol. 4-amino-2-methyl-5-phosphomethylpyrimidine synthetase, no gene assigned. MetaNetX MNXR68362.
- 5-amino-1-(5-phospho-D-ribosyl)imidazole + S-Adenosyl-L-methionine => 4-Amino-2-methyl-5-phosphomethylpyrimidine + carbon monoxide + 5-Deoxyadenosine + Formate + 2 H+ + L-methionine in the cytosol. 4-amino-2-methyl-5-phosphomethylpyrimidine synthetase, encoded by 679207.4.4729_16.peg.
- Adenylyl-[ThiS protein] + S-sulfanylcysteine-[IscS protein] + NADPH <=> AMP + HS-[IscS protein] + NADP+ + Thiocarboxy-[ThiS protein] in the cytosol. tRNA uracil 4-sulfurtransferase, encoded by 679207.4.3207_21.peg.
- 1-deoxy-D-xylulose 5-phosphate + Iminoglycine + Thiocarboxy-[ThiS protein] <=> 2-[(2R,5Z)-2-Carboxy-4-methylthiazol-5(2H)-ylidene]ethyl phosphate + 2 H2O + H+ + [ThiS protein] in the cytosol. Thiazole synthase, encoded by 679207.4.4725.peg.
- ATP + L-cysteine + 1-deoxy-D-xylulose 5-phosphate + L-tyrosine => 4-Hydroxy-benzyl alcohol + 4-Methyl-5-(2-phosphoethyl)-thiazole + L-alanine + AMP + CO2 + H2O + H+ + Diphosphate in the cytosol. thiazole phosphate synthesis, encoded by unknown gene and HMPREF9345_RS01610 and unknown gene and WP_000144602.1 and (HMPREF9345_RS01615 or WP_001166232.1) and HMPREF9345_RS01620. MetaNetX MNXR69971.

Subsystem: Thiamine metabolism